Stanieria-Cyanosphaera (paromita98/RECONSTRUCTION-OF-GENOME-SCALE-METABOLIC-MODEL): cyanide detoxification I
Organism: Stanieria cyanosphaera
3 reactions.

1. Cysteine hydrogen-sulfide-lyase (adding HCN), EC 4.4.1.9
   HCN + Cysteine <=> H+ + H2S + L-3-Cyanoalanine  (cytosol)
   KEGG R02846, R03524; MetaNetX MNXR107771

2. L-cysteine hydrogen-sulfide-lyase (adding HCN), EC 4.4.1.9
   L-Cysteine + HCN => H+ + H2S + L-3-Cyanoalanine  (cytosol)
   KEGG R02846, R03524; MetaNetX MNXR107771

3. Cysteine hydrogen-sulfide-lyase (adding HCN), EC 4.4.1.9
   HCN + D-Cysteine => H+ + H2S + L-3-Cyanoalanine  (cytosol)